Gut microbiome atlas model msp_0340: Reactions with no subsystem (part 3 of 3)
Organism: [Clostridium] leptum (metagenomic species pangenome msp_0340)
513 reactions.

reaction | equation | compartment | EC | gene rule | PMID
rxn06958: rubredoxin:superoxide oxidoreductase | 2 H+ + O2- + Reduced rubredoxin ⇌ H2O2 + Oxidized rubredoxin | cytosol | 1.15.1.2 | - | -
rxn07056 | H2O + Amide → NH3 + Carboxylic acid | cytosol | 3.5.1.1, 3.5.1.2, 3.5.1.3, 3.5.1.4, 3.5.1.5, 3.5.1.6, 3.5.1.12, 3.5.1.19, 3.5.1.20, 3.5.1.29, 3.5.1.30, 3.5.1.35, 3.5.1.38, 3.5.1.42, 3.5.1.43, 3.5.1.44 | - | -
rxn07059 | NH3 + Amide → H2O + H+ + Amidines | cytosol | 3.5.3.5, 3.5.3.6, 3.5.3.9, 3.5.3.12, 3.5.3.13 | - | -
rxn07251: NADH:quinone oxidoreductase | NADH + H+ + Chinone → NAD + Quinol | cytosol | 1.6.5.2 | - | -
rxn07987: 3-oxoacyl-[acyl-carrier-protein] reductase (n-C12:1) | NADPH + H+ + 3-oxo-cis-dodec-5-enoyl-[acyl-carrier protein] → NADP + (R)-3-hydroxy-cis-dodec-5-enoyl-[acyl-carrier protein] | cytosol | 1.1.1.100 | - | -
rxn07989: 3-oxoacyl-[acyl-carrier-protein] reductase (n-C14:1) | NADPH + H+ + 3-oxo-cis-myristol-7-eoyl-[acyl-carrier protein] → NADP + (R)-3-hydroxy-cis-myristol-7-eoyl-[acyl-carrier protein] | cytosol | 1.1.1.100 | - | -
rxn07991: 3-oxoacyl-[acyl-carrier-protein] reductase (n-C16:1) | NADPH + H+ + 3-oxo-cis-palm-9-eoyl-[acyl-carrier protein] → NADP + (R)-3-hydroxy-cis-palm-9-eoyl-[acyl-carrier protein] | cytosol | 1.1.1.100 | - | -
rxn07992: 3-oxoacyl-[acyl-carrier-protein] reductase (n-C18:0) | NADPH + H+ + 3-Oxooctadecanoyl-[acyl-carrier protein] → NADP + R-3-Hydroxyoctadecanoyl-acyl-carrierprotein- | cytosol | 1.1.1.100 | - | -
rxn07993: 3-oxoacyl-[acyl-carrier-protein] reductase (n-C18:1) | NADPH + H+ + 3-oxo-cis-vacc-11-enoyl-[acyl-carrier protein] → NADP + (R)-3-hydroxy-cis-vacc-11-enoyl-[acyl-carrier protein] | cytosol | 1.1.1.100 | - | -
rxn07994: 3-oxoacyl-[acyl-carrier-protein] reductase (n-C4:0) | NADPH + H+ + Acetoacetyl-ACP → NADP + (R)-3-Hydroxyacyl-[acyl-carrier protein] | cytosol | 1.1.1.100 | - | -
rxn08025: Arbutin 6-phosphate glucohydrolase | H2O + Arbutin-6P → D-glucose-6-phosphate + Quinol | cytosol | 3.2.1.86 | - | -
rxn08131: 4-amino-2-methyl-5-phosphomethylpyrimidine synthetase | H2O + NAD + AIR → NADH + 2 Formate + 4 H+ + 4-Amino-5-phosphomethyl-2-methylpyrimidine | cytosol | - | - | -
rxn08180: Biotin synthase | S-Adenosyl-L-methionine + S + Dethiobiotin → L-Methionine + H+ + BIOT + 5'-Deoxyadenosine | cytosol | 2.8.1.6 | - | -
rxn08386: enoyl-[acyl-carrier-protein] reductase (NADH) (n-C12:1) | NADH + H+ + trans-3-cis-5-dodecenoyl-[acyl-carrier protein] → NAD + cis-dodec-5-enoyl-[acyl-carrier protein] | cytosol | 1.3.1.9 | - | -
rxn08390: enoyl-[acyl-carrier-protein] reductase (NADH) (n-C14:1) | NADH + H+ + trans-3-cis-7-myristoleoyl-[acyl-carrier protein] → NAD + Tetradecenoyl-ACP | cytosol | 1.3.1.9 | - | -
rxn08394: enoyl-[acyl-carrier-protein] reductase (NADH) (n-C16:1) | NADH + H+ + trans-3-cis-9-palmitoleoyl-[acyl-carrier protein] → NAD + Hexadecenoyl-ACP | cytosol | 1.3.1.9 | - | -
rxn08396: enoyl-[acyl-carrier-protein] reductase (NADH) (n-C18:0) | NADH + H+ + trans-octadec-2-enoyl-[acyl-carrier protein] → NAD + Octadecanoyl-ACP | cytosol | 1.3.1.9 | - | -
rxn08398: enoyl-[acyl-carrier-protein] reductase (NADH) (n-C18:1) | NADH + H+ + trans-3-cis-11-vacceoyl-[acyl-carrier protein] → NAD + Octadecenoyl-ACP | cytosol | 1.3.1.9 | - | -
rxn08448: fatty-acid-CoA ligase (decanoate transport via vectoral Co-A coupling) | ATP + CoA + H+ + Decanoate → PPi + AMP + Decanoyl-CoA | cytosol | 6.2.1.3 | - | -
rxn08456: fatty-acid-CoA ligase (hexanoate transport via vectoral Co-A coupling) | ATP + CoA + H+ + Hexanoate → PPi + AMP + Hexanoyl-CoA | cytosol | 6.2.1.3 | - | -
rxn08457: fatty-acid-CoA ligase (octanoate transport via vectoral Co-A coupling) | ATP + CoA + H+ + octanoate → PPi + AMP + Octanoyl-CoA | cytosol | 6.2.1.3 | - | -
rxn08668: Glycerophosphodiester phosphodiesterase (Glycerophosphoserine) | H2O + Glycerophosphoserine → L-Serine + Glycerol-3-phosphate | cytosol | 3.1.4.46 | - | -
rxn08792: L-Lactate dehydrogenase (ubiquinone) | L-Lactate + Ubiquinone-8 → Pyruvate + Ubiquinol-8 | cytosol | 1.1.2.3 | - | -
rxn08793: L-Lactate dehydrogenase (menaquinone) | L-Lactate + Menaquinone 8 → Pyruvate + Menaquinol 8 | cytosol | 1.1.2.3 | - | -
rxn08803: Lysophospholipase L1 (2-acylglycerophosphoethanolamine, n-C12:0) (periplasm) | H2O + 1-Acyl-sn-glycero-3-phosphoethanolamine dodecanoyl → H+ + Glycerophosphoethanolamine + ddca | cytosol | 3.1.1.5 | - | -
rxn08804: Lysophospholipase L1 (2-acylglycerophosphoethanolamine, n-C14:0) (periplasm) | H2O + 1-Acyl-sn-glycero-3-phosphoethanolamine tetradecanoyl → H+ + Glycerophosphoethanolamine + Myristic acid | cytosol | 3.1.1.5 | - | -
rxn08805: Lysophospholipase L1 (2-acylglycerophosphoethanolamine, n-C14:1) (periplasm) | H2O + 1-Acyl-sn-glycero-3-phosphoethanolamine tetradec-7-enoyl → H+ + Glycerophosphoethanolamine + tetradecenoate | cytosol | 3.1.1.5 | - | -
rxn08806: Lysophospholipase L1 (2-acylglycerophosphoethanolamine, n-C16:0) (periplasm) | H2O + 1-Acyl-sn-glycero-3-phosphoethanolamine hexadecanoyl → H+ + Palmitate + Glycerophosphoethanolamine | cytosol | 3.1.1.5 | - | -
rxn08807: Lysophospholipase L1 (2-acylglycerophosphoethanolamine, n-C16:1) (periplasm) | H2O + 1-Acyl-sn-glycero-3-phosphoethanolamine hexadec-9-enoyl → H+ + Glycerophosphoethanolamine + hexadecenoate | cytosol | 3.1.1.5 | - | -
rxn08808: Lysophospholipase L1 (2-acylglycerophosphoethanolamine, n-C18:0) (periplasm) | H2O + H+ + L-2-Lysophosphatidylethanolamine → Glycerophosphoethanolamine + ocdca | cytosol | 3.1.1.5 | - | -
rxn08809: Lysophospholipase L1 (2-acylglycerophosphoethanolamine, n-C18:1) (periplasm) | H2O + L-2-Lysophosphatidylethanolamine → H+ + Glycerophosphoethanolamine + octadecenoate | cytosol | 3.1.1.5 | - | -
rxn08810: Lysophospholipase L1 (2-acylglycerophosphoglycerol, n-C12:0) (periplasm) | H2O + 1-Acyl-sn-glycero-3-phosphoglycerol dodecanoyl → H+ + ddca + Glycerophosphoglycerol | cytosol | 3.1.1.5 | - | -
rxn08669: Glycerophosphodiester phosphodiesterase (Glycerophosphoglycerol) | H2O + Glycerophosphoglycerol → Glycerol-3-phosphate + Glycerol | cytosol | 3.1.4.46 | - | -
rxn08811: Lysophospholipase L1 (2-acylglycerophosphoglycerol, n-C14:0) (periplasm) | H2O + 1-Acyl-sn-glycero-3-phosphoglycerol tetradecanoyl → H+ + Glycerophosphoglycerol + Myristic acid | cytosol | 3.1.1.5 | - | -
rxn08812: Lysophospholipase L1 (2-acylglycerophosphoglycerol, n-C14:1) (periplasm) | H2O + 1-Acyl-sn-glycero-3-phosphoglycerol tetradec-7-enoyl → H+ + Glycerophosphoglycerol + tetradecenoate | cytosol | 3.1.1.5 | - | -
rxn08813: Lysophospholipase L1 (2-acylglycerophosphoglycerol, n-C16:0) (periplasm) | H2O + 1-Acyl-sn-glycero-3-phosphoglycerol hexadecanoyl → H+ + Palmitate + Glycerophosphoglycerol | cytosol | 3.1.1.5 | - | -
rxn08814: Lysophospholipase L1 (2-acylglycerophosphoglycerol, n-C16:1) (periplasm) | H2O + 1-Acyl-sn-glycero-3-phosphoglycerol hexadec-9-enoyl → H+ + Glycerophosphoglycerol + hexadecenoate | cytosol | 3.1.1.5 | - | -
rxn08815: Lysophospholipase L1 (2-acylglycerophosphoglycerol, n-C18:0) (periplasm) | H2O + 1-Acyl-sn-glycero-3-phosphoglycerol octadecanoyl → H+ + ocdca + Glycerophosphoglycerol | cytosol | 3.1.1.5 | - | -
rxn08816: Lysophospholipase L1 (2-acylglycerophosphoglycerol, n-C18:1) (periplasm) | H2O + 1-Acyl-sn-glycero-3-phosphoglycerol octadec-11-enoyl → H+ + Glycerophosphoglycerol + octadecenoate | cytosol | 3.1.1.5 | - | -
rxn08817: Lysophospholipase L2 (2-acylglycerophosphotidate, n-C12:0) | H2O + 2-dodecanoyl-sn-glycerol 3-phosphate → H+ + Glycerol-3-phosphate + ddca | cytosol | 3.1.1.5 | - | -
rxn08818: Lysophospholipase L2 (2-acylglycerophosphotidate, n-C14:0) | H2O + 2-tetradecanoyl-sn-glycerol 3-phosphate → H+ + Glycerol-3-phosphate + Myristic acid | cytosol | 3.1.1.5 | - | -
rxn08819: Lysophospholipase L2 (2-acylglycerophosphotidate, n-C14:1) | H2O + 2-tetradec-7-enoyl-sn-glycerol 3-phosphate → H+ + Glycerol-3-phosphate + tetradecenoate | cytosol | 3.1.1.5 | - | -
rxn08820: Lysophospholipase L2 (2-acylglycerophosphotidate, n-C16:0) | H2O + 2-hexadecanoyl-sn-glycerol 3-phosphate → H+ + Glycerol-3-phosphate + Palmitate | cytosol | 3.1.1.5 | - | -
rxn08821: Lysophospholipase L2 (2-acylglycerophosphotidate, n-C16:1) | H2O + 2-hexadec-9-enoyl-sn-glycerol 3-phosphate → H+ + Glycerol-3-phosphate + hexadecenoate | cytosol | 3.1.1.5 | - | -
rxn08822: Lysophospholipase L2 (2-acylglycerophosphotidate, n-C18:0) | H2O + 2-octadecanoyl-sn-glycerol 3-phosphate → H+ + Glycerol-3-phosphate + ocdca | cytosol | 3.1.1.5 | - | -
rxn08823: Lysophospholipase L2 (2-acylglycerophosphotidate, n-C18:1) | H2O + 2-octadec-11-enoyl-sn-glycerol 3-phosphate → H+ + Glycerol-3-phosphate + octadecenoate | cytosol | 3.1.1.5 | - | -
rxn08838: Lysophospholipase L2 (2-acylglycerophosphoethanolamine, n-C12:0) | H2O + 2-Acyl-sn-glycero-3-phosphoethanolamine dodecanoyl → H+ + Glycerophosphoethanolamine + ddca | cytosol | 3.1.1.5 | - | -
rxn08839: Lysophospholipase L2 (2-acylglycerophosphoethanolamine, n-C14:0) | H2O + 2-Acyl-sn-glycero-3-phosphoethanolamine tetradecanoyl → H+ + Glycerophosphoethanolamine + Myristic acid | cytosol | 3.1.1.5 | - | -
rxn08840: Lysophospholipase L2 (2-acylglycerophosphoethanolamine, n-C14:1) | H2O + 2-Acyl-sn-glycero-3-phosphoethanolamine tetradec-7-enoyl → H+ + Glycerophosphoethanolamine + tetradecenoate | cytosol | 3.1.1.5 | - | -
rxn08841: Lysophospholipase L2 (2-acylglycerophosphoethanolamine, n-C16:0) | H2O + 2-Acyl-sn-glycero-3-phosphoethanolamine (n-C16:0) → H+ + Palmitate + Glycerophosphoethanolamine | cytosol | 3.1.1.5 | - | -
rxn08842: Lysophospholipase L2 (2-acylglycerophosphoethanolamine, n-C16:1) | H2O + 2-Acyl-sn-glycero-3-phosphoethanolamine hexadec-9-enoyl → H+ + Glycerophosphoethanolamine + hexadecenoate | cytosol | 3.1.1.5 | - | -
rxn08843: Lysophospholipase L2 (2-acylglycerophosphoethanolamine, n-C18:0) | H2O + 2-Acyl-sn-glycero-3-phosphoethanolamine (n-C18:0) → H+ + Glycerophosphoethanolamine + ocdca | cytosol | 3.1.1.5 | - | -
rxn08844: Lysophospholipase L2 (2-acylglycerophosphoethanolamine, n-C18:1) | H2O + 2-Acyl-sn-glycero-3-phosphoethanolamine octadec-11-enoyl → H+ + Glycerophosphoethanolamine + octadecenoate | cytosol | 3.1.1.5 | - | -
rxn08845: Lysophospholipase L2 (2-acylglycerophosphoglycerol, n-C12:0) | H2O + 2-Acyl-sn-glycero-3-phosphoglycerol dodecanoyl → H+ + ddca + Glycerophosphoglycerol | cytosol | 3.1.1.5 | - | -
rxn08846: Lysophospholipase L2 (2-acylglycerophosphoglycerol, n-C14:0) | H2O + 2-Acyl-sn-glycero-3-phosphoglycerol tetradecanoyl → H+ + Glycerophosphoglycerol + Myristic acid | cytosol | 3.1.1.5 | - | -
rxn08847: Lysophospholipase L2 (2-acylglycerophosphoglycerol, n-C14:1) | H2O + 2-Acyl-sn-glycero-3-phosphoglycerol tetradec-7-enoyl → H+ + Glycerophosphoglycerol + tetradecenoate | cytosol | 3.1.1.5 | - | -
rxn08848: Lysophospholipase L2 (2-acylglycerophosphoglycerol, n-C16:0) | H2O + 2-Acyl-sn-glycero-3-phosphoglycerol hexadecanoyl → H+ + Palmitate + Glycerophosphoglycerol | cytosol | 3.1.1.5 | - | -
rxn08849: Lysophospholipase L2 (2-acylglycerophosphoglycerol, n-C16:1) | H2O + 2-Acyl-sn-glycero-3-phosphoglycerol hexadec-9-enoyl → H+ + Glycerophosphoglycerol + hexadecenoate | cytosol | 3.1.1.5 | - | -
rxn08850: Lysophospholipase L2 (2-acylglycerophosphoglycerol, n-C18:0) | H2O + 2-Acyl-sn-glycero-3-phosphoglycerol octadecanoyl → H+ + ocdca + Glycerophosphoglycerol | cytosol | 3.1.1.5 | - | -
rxn08851: Lysophospholipase L2 (2-acylglycerophosphoglycerol, n-C18:1) | H2O + 2-Acyl-sn-glycero-3-phosphoglycerol octadec-11-enoyl → H+ + Glycerophosphoglycerol + octadecenoate | cytosol | 3.1.1.5 | - | -
rxn08857: Lysyl-tRNA synthetase | ATP + L-Lysine + H+ + tRNA(Lys) → PPi + AMP + L-Lysine-tRNA (Lys) | cytosol | 6.1.1.6 | - | -
rxn08926: murein L,D-carboxypeptidase (murein5px4p) (periplasm) | H2O + two disacharide linked murein units, pentapeptide crosslinked tetrapeptide (A2pm->D-ala) (middle of chain) ⇌ Ala-Ala + two disacharide linked murein units, tripeptide crosslinked tetrapeptide (A2pm->D-ala) (middle of chain) | cytosol | 3.4.17.13 | - | -
rxn08928: murein L,D-carboxypeptidase (murein5p5p) (periplasm) | H2O + two linked disacharide pentapeptide murein units (uncrosslinked, middle of chain) ⇌ Ala-Ala + two linked disacharide pentapeptide and tripeptide murein units (uncrosslinked, middle of chain) | cytosol | 3.4.17.13 | - | -
rxn08930: murein L,D-carboxypeptidase (murein5px3p) (periplasm) | H2O + two disacharide linked murein units, pentapeptide corsslinked tripeptide (A2pm->A2pm) (middle of chain) ⇌ Ala-Ala + two disacharide linked murein units, tripeptide crosslinked tripeptide (A2pm->A2pm) (middle of chain) | cytosol | 3.4.17.13 | - | -
rxn09010: 5'-nucleotidase (dIMP) | H2O + dIMP → Phosphate + H+ + Deoxyinosine | cytosol | 3.1.3.5 | - | -
rxn09016: Nucleoside triphosphate tripolyhydrolase | H2O + GTP → H+ + Guanosine + Triphosphate | cytosol | 3.1.5.1 | - | -
rxn09176: polyphosphate kinase | ATP + Phosphate + H+ ⇌ ADP + PPi | cytosol | 2.7.4.1 | - | -
rxn09197: Phosphatidylserine decarboxylase (n-C12:0) | 2 H+ + phosphatidylserine didodecanoyl ⇌ CO2 + phosphatidylethanolamine didodecanoyl | cytosol | 4.1.1.65 | - | -
rxn09198: Phosphatidylserine decarboxylase (n-C14:0) | 2 H+ + phosphatidylserine ditetradecanoyl ⇌ CO2 + phosphatidylethanolamine ditetradecanoyl | cytosol | 4.1.1.65 | - | -
rxn09199: Phosphatidylserine decarboxylase (n-C14:1) | 2 H+ + phosphatidylserine ditetradec-7-enoyl ⇌ CO2 + phosphatidylethanolamine ditetradec-7-enoyl | cytosol | 4.1.1.65 | - | -
rxn09200: Phosphatidylserine decarboxylase (n-C16:0) | 2 H+ + phosphatidylserine dihexadecanoyl ⇌ CO2 + phosphatidylethanolamine dihexadecanoyl | cytosol | 4.1.1.65 | - | -
rxn09201: Phosphatidylserine decarboxylase (n-C16:1) | 2 H+ + phosphatidylserine dihexadec-9-enoyl ⇌ CO2 + phosphatidylethanolamine dihexadec-9enoyl | cytosol | 4.1.1.65 | - | -
rxn08206: cyclopropane fatty acid synthase (Phosphatidylethanolamine, n-C16:0) | 2 S-Adenosyl-L-methionine + phosphatidylethanolamine dihexadec-9enoyl → 2 S-Adenosyl-homocysteine + 3 H+ + cyclopropane phosphatidylethanolamine dihexadec-9,10-cyclo-anoyl | cytosol | 2.1.1.79 | - | -
rxn09202: Phosphatidylserine decarboxylase (n-C18:0) | 2 H+ + phosphatidylserine dioctadecanoyl ⇌ CO2 + phosphatidylethanolamine dioctadecanoyl | cytosol | 4.1.1.65 | - | -
rxn09203: Phosphatidylserine decarboxylase (n-C18:1) | 2 H+ + phosphatidylserine dioctadec-11-enoyl ⇌ CO2 + phosphatidylethanolamine dioctadec-11-enoyl | cytosol | 4.1.1.65 | - | -
rxn08208: cyclopropane fatty acid synthase (Phosphatidylethanolamine, n-C18:0) | 2 S-Adenosyl-L-methionine + phosphatidylethanolamine dioctadec-11-enoyl → 2 S-Adenosyl-homocysteine + 3 H+ + cyclopropane phosphatidylethanolamine dioctadec-11,12-cyclo-anoyl | cytosol | 2.1.1.79 | - | -
rxn09341: UDP-N-acetyl-D-glucosamine pyrophosphohydrolase (periplasm) | H2O + UDP-N-acetylglucosamine → UMP + N-Acetyl-D-glucosamine1-phosphate | cytosol | 3.6.1.45 | - | -
rxn08038: N-acetyl-D-glucosamine 1-phosphatase (periplasm) | H2O + N-Acetyl-D-glucosamine1-phosphate → Phosphate + H+ + N-Acetyl-D-glucosamine | cytosol | 3.1.3.10 | - | -
rxn09348: UDPgalactose pyrophosphohydrolase | H2O + UDP-galactose → UMP + D-Galactose 1-phosphate | cytosol | 3.6.1.45 | - | -
rxn08571: D-galactose 1-phosphatase | H2O + D-Galactose 1-phosphate → Phosphate + H+ + Galactose | cytosol | 3.1.3.10 | - | -
rxn09355: UDP-D-glucuronate pyrophosphohydrolase (periplasm) | H2O + UDPglucuronate → UMP + D-Glucuronate 1-phosphate | cytosol | 3.6.1.45 | - | -
rxn09395: L-sorbitol dehydrogenase (L-sorbose-producing) | NADH + H+ + L-Sorbose → NAD + D-Gulitol | cytosol | 1.1.1.14 | - | -
rxn09399: 1,4-alpha-glucan branching enzyme | Amylose ⇌ Glycogen | cytosol | 2.4.1.18 | - | -
rxn05740: cpd00155 phosphorylase | Phosphate + H+ + Glycogen ⇌ Glucose-1-phosphate + glycogen(n-1) | cytosol | 2.4.1.1 | - | -
rxn10363: glycogen phosphorylase | Phosphate + H+ + branching glycogen ⇌ Glucose-1-phosphate + glycogen(n-1)branch | cytosol | 2.4.1.1 | - | -
rxn08615: glycogen synthase (ADPGlc) | ADPglucose + glycogen(n-1) ⇌ ADP + Glycogen | cytosol | 2.4.1.21 | - | -
rxn08605: 1,4-alpha-glucan branching enzyme (glycogen -> bglycogen) | Glycogen ⇌ branching glycogen | cytosol | 2.4.1.18 | - | -
rxn09412: glutamate-5-semialdehyde dehydrogenase | NADH + L-Glutamyl 5-phosphate ⇌ NAD + Phosphate + L-Glutamate5-semialdehyde | cytosol | 1.2.1.41 | - | -
rxn09445: fatty-acid--CoA ligase (n-C26:0), peroxisomal | ATP + CoA + H+ + hexacosanoate → PPi + AMP + Hexacosanoyl-CoA | cytosol | 6.2.1.3 | - | -
rxn09446: fatty-acid--CoA ligase (n-C24:0), peroxisomal | ATP + CoA + H+ + tetracosanoate → PPi + AMP + Lignoceroyl-CoA | cytosol | 6.2.1.3 | - | -
rxn09447: fatty-acid--CoA ligase (octadecynoate) | ATP + CoA + H+ + octadecynoate → PPi + AMP + Octadecynoyl-CoA | cytosol | 6.2.1.3 | - | -
rxn09523: NADH dehydrogenase, mitochondrial | NADH + H+ + Ubiquinone-6 → NAD + Ubiquinol-6 | cytosol | 1.6.99.3 | - | -
rxn09531: biotin synthase | S + Dethiobiotin → 2 H+ + BIOT | cytosol | 2.8.1.6 | - | -
rxn09888: cytosine 5-methyltransferase | S-Adenosyl-L-methionine + Cytosine → S-Adenosyl-homocysteine + H+ + 5-Methylcytosine | cytosol | 2.1.1.37 | - | -
rxn09889: dihydroxy-acid dehydratase (2,3-dihydroxy-3-methylpentanoate) | 2,3-Dihydroxy-3-methylvalerate → H2O + (R)-2-Oxo-3-methylpentanoate | cytosol | 4.2.1.9 | - | -
rxn09952: alpha-amylase | Starch ⇌ Dextrin | cytosol | 3.2.1.1 | - | -
rxn09988: alpha-N-arabinofuranosidase | 2 H2O + Arabinan ⇌ 3 L-Arabinose | cytosol | 3.2.1.55 | - | -
rxn09992: Salicin 6-phosphate glucohydrolase | H2O + Salicin-6P → D-glucose-6-phosphate + Saligenin | cytosol | 3.2.1.86 | - | -
rxn09995: xylan 1,4-beta-xylosidase | H2O + 1,4-beta-D-Xylan ⇌ Xylose | cytosol | 3.2.1.37 | - | -
rxn10019: fatty-acid--CoA ligase (Iso-C16:1) | ATP + CoA + Fatty acid (Iso-C16:1) → PPi + AMP + Iso-C16:1 CoA | cytosol | 6.2.1.3 | - | -
rxn10020: fatty-acid--CoA ligase (anteiso-C17:1) | ATP + CoA + Fatty acid (Anteiso-C17:1) → PPi + AMP + Anteiso-C17:1 CoA | cytosol | 6.2.1.3 | - | -
rxn10021: fatty-acid--CoA ligase (Iso-C17:1) | ATP + CoA + Fatty acid (Iso-C17:1) → PPi + AMP + Iso-C17:1 CoA | cytosol | 6.2.1.3 | - | -
rxn10054: dCMP deaminase (CMP) | H2O + CMP + H+ → NH3 + UMP | cytosol | 3.5.4.12 | - | -
rxn10056: NAD kinase (GTP) | NAD + GTP → NADP + GDP | cytosol | 2.7.1.23 | - | -
rxn10058: NAD kinase (dGTP) | NAD + dGTP → NADP + dGDP | cytosol | 2.7.1.23 | - | -
rxn10060: NAD kinase (dTTP) | NAD + TTP → NADP + dTDP | cytosol | 2.7.1.23 | - | -
rxn10091: cob(I)alamin adenosyltransferase | H2O + ATP + Cbl ⇌ Phosphate + PPi + Calomide | cytosol | 2.5.1.17 | - | -
rxn10107: Phosphatidylglycerol phosphate phosphatase (Ecoli) | H2O + Phosphatidylglycerophosphate → Phosphate + H+ + Phospatidylglycerol (Ecoli) | cytosol | 3.1.3.27 | - | -
rxn10110: Phosphatidylserine decarboxylase (Ecoli) | H+ + phosphatidylserine (Ecoli) → CO2 + Phosphatidylethanolamine (Ecoli) | cytosol | 4.1.1.65 | - | -
rxn10192: CDP-glycerol:poly(glycerophosphate) glycerophosphotransferase | 45 CDPglycerol + N-Acetyl-beta-D-mannosaminyl-1,4-N-acetyl-D- glucosaminyldiphosphoundecaprenol → 45 CMP + Prenol-45n teichoic acid | cytosol | 2.7.8.12 | - | -
rxn10193: Poly(glycerol-phosphate) alpha-glucosyltransferase | 45 UDP-glucose + Prenol-45n teichoic acid → 45 UDP + Prenol-45n teichoic acid-glucose substituted | cytosol | 2.4.1.52 | - | -
rxn10232: isoheptadecanoyl-phosphatidylserine decarboxylase | CO2 + Diisoheptadecanoylphosphatidylethanolamine → 2 H+ + Diisoheptadecanoylphosphatidylserine | cytosol | 4.1.1.65 | - | -
rxn10233: anteisoheptadecanoyl-phosphatidylserine decarboxylase | CO2 + Dianteisoheptadecanoylphosphatidylethanolamine → 2 H+ + Dianteisoheptadecanoylphosphatidylserine | cytosol | 4.1.1.65 | - | -
rxn10234: isotetradecanoyl-phosphatidylserine decarboxylase | CO2 + Diisotetradecanoylphosphatidylethanolamine → 2 H+ + Diisotetradecanoylphosphatidylserine | cytosol | 4.1.1.65 | - | -
rxn10235: isopentadecanoyl-phosphatidylserine decarboxylase | CO2 + Diisopentadecanoylphosphatidylethanolamine → 2 H+ + Diisopentadecanoylphosphatidylserine | cytosol | 4.1.1.65 | - | -
rxn10236: anteisopentadecanoyl-phosphatidylserine decarboxylase | CO2 + Dianteisopentadecanoylphosphatidylethanolamine → 2 H+ + Dianteisopentadecanoylphosphatidylserine | cytosol | 4.1.1.65 | - | -
rxn10237: isohexadecanoyl-phosphatidylserine decarboxylase | CO2 + Diisohexadecanoylphosphatidylethanolamine → 2 H+ + Diisohexadecanoylphosphatidylserine | cytosol | 4.1.1.65 | - | -
rxn10289: palmitoyl-lipoteichoic acid synthesis (n=24), linked, unsubstituted | 24 CDPglycerol + Diglucosyl-1,2 dipalmitoylglycerol → 24 CMP + Palmitoyllipoteichoic acid (n=24), linked, unsubstituted | cytosol | 2.7.8.12 | - | -
rxn10298: palmitoyl-lipoteichoic acid synthesis (n=24), linked, glucose substituted | 24 UDP-glucose + Palmitoyllipoteichoic acid (n=24), linked, unsubstituted → 24 UDP + Palmitoyllipoteichoic acid (n=24), linked, glucose substituted | cytosol | 2.4.1.52 | - | -
rxn10290: myristoyl-lipoteichoic acid synthesis (n=24), linked, unsubstituted | 24 CDPglycerol + Diglucosyl-1,2 dimyristoylglycerol → 24 CMP + Myristoyllipoteichoic acid (n=24), linked, unsubstituted | cytosol | 2.7.8.12 | - | -
rxn10299: myristoyl-lipoteichoic acid synthesis (n=24), linked, glucose substituted | 24 UDP-glucose + Myristoyllipoteichoic acid (n=24), linked, unsubstituted → 24 UDP + Myristoyllipoteichoic acid (n=24), linked, glucose substituted | cytosol | 2.4.1.52 | - | -
rxn10291: stearoyl-lipoteichoic acid synthesis (n=24), linked, unsubstituted | 24 CDPglycerol + Diglucosyl-1,2 distearoylglycerol → 24 CMP + Stearoyllipoteichoic acid (n=24), linked, unsubstituted | cytosol | 2.7.8.12 | - | -
rxn10300: stearoyl-lipoteichoic acid synthesis (n=24), linked, glucose substituted | 24 UDP-glucose + Stearoyllipoteichoic acid (n=24), linked, unsubstituted → 24 UDP + Stearoyllipoteichoic acid (n=24), linked, glucose substituted | cytosol | 2.4.1.52 | - | -
rxn10292: isoheptadecanoyl-lipoteichoic acid synthesis (n=24), linked, unsubstituted | 24 CDPglycerol + Diglucosyl-1,2 diisoheptadecanoylglycerol → 24 CMP + Isoheptadecanoyllipoteichoic acid (n=24), linked, unsubstituted | cytosol | 2.7.8.12 | - | -
rxn10301: isoheptadecanoyl-lipoteichoic acid synthesis (n=24), linked, glucose substituted | 24 UDP-glucose + Isoheptadecanoyllipoteichoic acid (n=24), linked, unsubstituted → 24 UDP + Isoheptadecanoyllipoteichoic acid (n=24), linked, glucose substituted | cytosol | 2.4.1.52 | - | -
rxn10293: anteisoheptadecanoyl-lipoteichoic acid synthesis (n=24), linked, unsubstituted | 24 CDPglycerol + Diglucosyl-1,2 dianteisoheptadecanoylglycerol → 24 CMP + Anteisoheptadecanoyllipoteichoic acid (n=24), linked, unsubstituted | cytosol | 2.7.8.12 | - | -
rxn10302: anteisoheptadecanoyl-lipoteichoic acid synthesis (n=24), linked, glucose substituted | 24 UDP-glucose + Anteisoheptadecanoyllipoteichoic acid (n=24), linked, unsubstituted → 24 UDP + Anteisoheptadecanoyllipoteichoic acid (n=24), linked, glucose substituted | cytosol | 2.4.1.52 | - | -
rxn10294: isotetradecanoyl-lipoteichoic acid synthesis (n=24), linked, unsubstituted | 24 CDPglycerol + Diglucosyl-1,2 diisotetradecanoylglycerol → 24 CMP + Isotetradecanoyllipoteichoic acid (n=24), linked, unsubstituted | cytosol | 2.7.8.12 | - | -
rxn10303: isotetradecanoyl-lipoteichoic acid synthesis (n=24), linked, glucose substituted | 24 UDP-glucose + Isotetradecanoyllipoteichoic acid (n=24), linked, unsubstituted → 24 UDP + Isotetradecanoyllipoteichoic acid (n=24), linked, glucose substituted | cytosol | 2.4.1.52 | - | -
rxn10295: isopentadecanoyl-lipoteichoic acid synthesis (n=24), linked, unsubstituted | 24 CDPglycerol + Diglucosyl-1,2 diisopentadecanoylglycerol → 24 CMP + Isopentadecanoyllipoteichoic acid (n=24), linked, unsubstituted | cytosol | 2.7.8.12 | - | -
rxn10304: isopentadecanoyl-lipoteichoic acid synthesis (n=24), linked, glucose substituted | 24 UDP-glucose + Isopentadecanoyllipoteichoic acid (n=24), linked, unsubstituted → 24 UDP + Isopentadecanoyllipoteichoic acid (n=24), linked, glucose substituted | cytosol | 2.4.1.52 | - | -
rxn10296: anteisopentadecanoyl-lipoteichoic acid synthesis (n=24), linked, unsubstituted | 24 CDPglycerol + Diglucosyl-1,2 dianteisopentadecanoylglycerol → 24 CMP + Anteisopentadecanoyllipoteichoic acid (n=24), linked, unsubstituted | cytosol | 2.7.8.12 | - | -
rxn10305: anteisopentadecanoyl-lipoteichoic acid synthesis (n=24), linked, glucose substituted | 24 UDP-glucose + Anteisopentadecanoyllipoteichoic acid (n=24), linked, unsubstituted → 24 UDP + Anteisopentadecanoyllipoteichoic acid (n=24), linked, glucose substituted | cytosol | 2.4.1.52 | - | -
rxn10297: isohexadecanoyl-lipoteichoic acid synthesis (n=24), linked, unsubstituted | 24 CDPglycerol + Diglucosyl-1,2 diisohexadecanoylglycerol → 24 CMP + Isohexadecanoyllipoteichoic acid (n=24), linked, unsubstituted | cytosol | 2.7.8.12 | - | -
rxn10306: isohexadecanoyl-lipoteichoic acid synthesis (n=24), linked, glucose substituted | 24 UDP-glucose + Isohexadecanoyllipoteichoic acid (n=24), linked, unsubstituted → 24 UDP + Isohexadecanoyllipoteichoic acid (n=24), linked, glucose substituted | cytosol | 2.4.1.52 | - | -
rxn10404: fatty-acid--CoA ligase (Iso-C14:0) | ATP + CoA + H+ + fa1 → PPi + AMP + Iso-C14:0 CoA | cytosol | 6.2.1.3 | - | -
rxn10405: fatty-acid--CoA ligase (anteiso-C15:0) | ATP + CoA + H+ + fa4 → PPi + AMP + Anteiso-C15:0 CoA | cytosol | 6.2.1.3 | - | -
rxn10406: fatty-acid--CoA ligase (Iso-C15:0) | ATP + CoA + H+ + fa3 → PPi + AMP + Iso-C15:0 CoA | cytosol | 6.2.1.3 | - | -
rxn10407: fatty-acid--CoA ligase (Iso-C16:0) | ATP + CoA + H+ + fa6 → PPi + AMP + Iso-C16:0 CoA | cytosol | 6.2.1.3 | - | -
rxn10408: fatty-acid--CoA ligase (anteiso-C17:0) | ATP + CoA + H+ + fa12 → PPi + AMP + Anteiso-C17:0 CoA | cytosol | 6.2.1.3 | - | -
rxn10409: fatty-acid--CoA ligase (Iso-C17:0) | ATP + CoA + H+ + fa11 → PPi + AMP + Iso-C17:0 CoA | cytosol | 6.2.1.3 | - | -
rxn10790: Ferrochelatase | Protoporphyrin + Iron(II) mycobactin T ⇌ Heme + 2 H+ + mycobactin T | cytosol | - | - | -
rxn12218: ferrochelatase | Fe2+ + Protoporphyrin ⇌ Heme + 2 H+ | cytosol | - | - | -
rxn10798: Mycobactin Fe transfer | Iron(II) mycobactin T ⇌ Fe2+ + mycobactin T | cytosol | - | - | -
rxn11547: S-Adenosyl-L-methionine:tRNA (uracil-5-)-methyltransferase | S-Adenosyl-L-methionine + tRNA uridine → S-Adenosyl-homocysteine + H+ + tRNA containing thymine | cytosol | 2.1.1.35 | - | -
rxn11548: S-Adenosyl-L-methionine:tRNA (guanine-N1-)-methyltransferase | S-Adenosyl-L-methionine + tRNA guanine → S-Adenosyl-homocysteine + H+ + tRNA containing N1-methylguanine | cytosol | 2.1.1.31 | - | -
rxn11550: S-Adenosyl-L-methionine:tRNA (guanine-N7-)-methyltransferase | S-Adenosyl-L-methionine + tRNA guanine → S-Adenosyl-homocysteine + tRNA containing N7-methylguanine | cytosol | 2.1.1.33 | - | -
rxn11599 | H2O + Penicillin G → H+ + Benzylpenicilloic acid | cytosol | 3.5.2.6 | - | -
rxn11663: 4-(phosphonooxy)threonine:NAD oxidoreductase | NAD + 4-(Phosphonooxy)-threonine ⇌ NADH + CO2 + 3-Amino-2-oxopropyl phosphate | cytosol | 1.1.1.262 | - | -
rxn11951: S-Adenosyl-L-methionine:tRNA (uracil-5-)-methyltransferase | S-Adenosyl-L-methionine + tRNA UpsiC → S-Adenosyl-homocysteine + H+ + tRNA TpsiC | cytosol | 2.1.1.35 | - | -
rxn12778: adenine phosphoribosyltransferase | PPi + AICAR ⇌ PRPP + C04051 | cytosol | 2.4.2.7 | - | -
rxn12844: Gly-Cys aminopeptidase | H2O + Gly-Cys → Glycine + L-Cysteine | cytosol | 3.4.11.2 | - | -
rxn12845: Gly-Leu aminopeptidase | H2O + Gly-Leu → Glycine + L-Leucine | cytosol | 3.4.11.2 | - | -
rxn12846: Gly-Phe aminopeptidase | H2O + Gly-Phe → Glycine + L-Phenylalanine | cytosol | 3.4.11.2 | - | -
rxn12847: Gly-Try aminopeptidase | H2O + Gly-Tyr → Glycine + L-Tyrosine | cytosol | 3.4.11.2 | - | -
rxn13420: 3-Hydroxybutyryl-CoA-hydratase | H2O + Crotonyl-CoA ⇌ 3-Hydroxybutyryl-CoA | cytosol | - | - | -
rxn13421: 3-Hydroxybutyryl-CoA-reductase | NAD + 3-Hydroxybutyryl-CoA ⇌ NADH + H+ + Acetoacetyl-CoA | cytosol | - | - | -
rxn13705: ferredoxin-NADP reductase | NADP + H+ + ferrodoxin (reduced form 4:2) ⇌ NADPH + ferrodoxin (oxidized form 4:2) | cytosol | 1.18.1.2 | - | -
rxn13719: L-Lactate dehydrogenase (menaquinone-7) | L-Lactate + Menaquinone 7 → Pyruvate + mql7 | cytosol | 1.1.2.3 | - | -
rxn13720: L-Lactate dehydrogenase (methylmenaquinone-7) | L-Lactate + methylmenaquinone 7 → Pyruvate + methymenaquinol 7 | cytosol | 1.1.2.3 | - | -
rxn13728: NADH dehydrogenase (methylmenaquinone7 & no proton) | NADH + H+ + methylmenaquinone 7 → NAD + methymenaquinol 7 | cytosol | 1.6.99.3 | - | -
rxn13906: Spermidine dehydrogenase | 4-Aminobutanal + 1,3-Propanediamine + FADH2 → H2O + FAD + Spermidine | cytosol | - | - | -
rxn13936: Peptidoglycan subunit synthesis | 2 Undecaprenyl-diphospho-N-acetylmuramoyl--N-acetylglucosamine-L-ala-D-glu-meso-2-6-diaminopimeloyl-D-ala-D-ala → 2 H+ + 2 Bactoprenyl diphosphate + two linked disacharide pentapeptide murein units (uncrosslinked, middle of chain) | cytosol | - | - | -
rxn14132: [enzyme]-S-sulfanylcysteine:tRNA-uridine sulfurtransferase(ATP-hydrolysing) | ATP + tRNA uridine + C15812 ⇌ PPi + AMP + C15811 + tRNA containing s2U | cytosol | 2.8.1.4 | - | -
rxn14302: 3-sulfolactate:NAD+ oxidoreductase | NADH + H+ + 3-Sulfopyruvate ⇌ NAD + 3-Sulfolactate | cytosol | 1.1.1.272 | - | -
rxn06252: Alditol:NAD+ 1-oxidoreductase | NADH + H+ + Aldose → NAD + Alditol | cytosol | 1.1.1.21 | - | -
rxn06253: Alditol:NADP+ 1-oxidoreductase | NADP + Alditol ⇌ NADPH + H+ + Aldose | cytosol | 1.1.1.21 | - | -